One subsystem of Universal-model-MNXref-balanced (pwendering/COMMIT), a genome-scale metabolic model of an organism or community that the file does not name: 4507 reactions (part 2 of 18).
The model file names no subsystems; reactions are grouped by the subsystem or pathway that their identifiers have in BiGG, VMH, KEGG or MetaCyc, so a group may be only a fragment of its pathway.

265. MNXR101993_e
   H(+) [cytosol] + nitrate [cytosol] <=> H(+) [extracellular space] + nitrate [extracellular space]

266. MNXR101994_e
   H(+) [cytosol] + nitrate [extracellular space] <=> nitrate [cytosol] + H(+) [extracellular space]

267. MNXR102059_e
   2 H(+) [cytosol] + menaquinol-7 [cytosol] + nitrate [cytosol] <=> nitrite [cytosol] + menaquinone-7 [cytosol] + H2O [cytosol] + 2 H(+) [extracellular space]

268. MNXR126379_e
   2 H(+) [cytosol] + nitrate [cytosol] + a menaquinol [cytosol] <=> nitrite [cytosol] + a menaquinone [cytosol] + H2O [cytosol] + 2 H(+) [extracellular space]

269. MNXR126382_e
   2 H(+) [cytosol] + a ubiquinol [cytosol] + nitrate [cytosol] <=> nitrite [cytosol] + a ubiquinone [cytosol] + H2O [cytosol] + 2 H(+) [extracellular space]

270. MNXR123944_e
   H(+) [cytosol] + NADH [cytosol] + a ubiquinone [cytosol] + Na(+) [cytosol] <=> a ubiquinol [cytosol] + NAD(+) [cytosol] + Na(+) [extracellular space]

271. MNXR126362_e
   2 H(+) [cytosol] + a ubiquinone [cytosol] + H2 [cytosol] <=> a ubiquinol [cytosol] + 2 H(+) [extracellular space]

272. MNXR126369_e
   6 H(+) [cytosol] + NADH [cytosol] + a ubiquinone [cytosol] <=> a ubiquinol [cytosol] + NAD(+) [cytosol] + 5 H(+) [extracellular space]

273. MNXR126385_e
   3 a ubiquinone [cytosol] + NH4(+) [extracellular space] + 2 H2O [extracellular space] <=> 3 a ubiquinol [cytosol] + 2 H(+) [extracellular space] + nitrite [extracellular space]

274. MNXR102064_e
   3 ubiquinone-8 [cytosol] + NH4(+) [extracellular space] + 2 H2O [extracellular space] <=> 3 ubiquinol-8 [cytosol] + 2 H(+) [extracellular space] + nitrite [extracellular space]

275. MNXR102065_e
   3 menaquinone-8 [cytosol] + NH4(+) [extracellular space] + 2 H2O [extracellular space] <=> 3 menaquinol-8 [cytosol] + 2 H(+) [extracellular space] + nitrite [extracellular space]

276. MNXR126380_e
   2 H(+) [cytosol] + nitrate [extracellular space] + a menaquinol [extracellular space] <=> 2 H(+) [extracellular space] + nitrite [extracellular space] + a menaquinone [extracellular space] + H2O [extracellular space]

277. MNXR126381_e
   2 H(+) [cytosol] + nitrate [extracellular space] + menaquinol-8 [extracellular space] <=> 2 H(+) [extracellular space] + nitrite [extracellular space] + H2O [extracellular space] + menaquinone-8 [extracellular space]

278. MNXR126383_e
   2 H(+) [cytosol] + a ubiquinol [extracellular space] + nitrate [extracellular space] <=> 2 H(+) [extracellular space] + nitrite [extracellular space] + a ubiquinone [extracellular space] + H2O [extracellular space]

279. MNXR126384_e
   2 H(+) [cytosol] + ubiquinol-8 [extracellular space] + nitrate [extracellular space] <=> 2 H(+) [extracellular space] + nitrite [extracellular space] + H2O [extracellular space] + ubiquinone-8 [extracellular space]

280. MNXR126386_e
   3 a menaquinone [cytosol] + NH4(+) [extracellular space] + 2 H2O [extracellular space] <=> 3 a menaquinol [cytosol] + 2 H(+) [extracellular space] + nitrite [extracellular space]

281. MNXR126359_e
   2 H(+) [cytosol] + a menaquinone [cytosol] + H2 [cytosol] <=> a menaquinol [cytosol] + 2 H(+) [extracellular space]

282. MNXR126373_e
   6 H(+) [cytosol] + NADH [cytosol] + a menaquinone [cytosol] <=> a menaquinol [cytosol] + NAD(+) [cytosol] + 5 H(+) [extracellular space]

283. MNXR126390_e
   a menaquinone [cytosol] + H2O [extracellular space] + dimethyl sulfide [extracellular space] <=> a menaquinol [cytosol] + dimethyl sulfoxide [extracellular space]

284. MNXR136515_e
   8 H(+) [cytosol] + O2 [cytosol] + 2 a menaquinol [cytosol] <=> 2 H2O [cytosol] + 2 mql7 [cytosol] + 8 H(+) [extracellular space]

285. MNXR97533_e
   dimethyl sulfoxide [cytosol] <=> dimethyl sulfoxide [extracellular space]

286. MNXR101864_e
   5 H(+) [cytosol] + NADH [cytosol] + ubiquinone-8 [cytosol] <=> ubiquinol-8 [cytosol] + NAD(+) [cytosol] + 4 H(+) [extracellular space]

287. MNXR101868_e
   H(+) [cytosol] + NADH [cytosol] + ubiquinone-6 [extracellular space] <=> NAD(+) [cytosol] + ubiquinol-6 [extracellular space]

288. MNXR101873_e
   11 H(+) [cytosol] + 2 NADH [cytosol] + 2 ubiquinone-8 [cytosol] <=> 2 ubiquinol-8 [cytosol] + 2 NAD(+) [cytosol] + 9 H(+) [extracellular space]

289. MNXR101878_e
   5 H(+) [cytosol] + NADH [cytosol] + ubiquinone-8 [cytosol] + Na(+) [cytosol] <=> ubiquinol-8 [cytosol] + NAD(+) [cytosol] + 4 H(+) [extracellular space] + Na(+) [extracellular space]

290. MNXR95462_e
   adenosine [cytosol] + Na(+) [cytosol] <=> adenosine [extracellular space] + Na(+) [extracellular space]

291. MNXR95460_e
   adenosine [cytosol] <=> adenosine [extracellular space]

292. MNXR95461_e
   H(+) [cytosol] + adenosine [cytosol] <=> H(+) [extracellular space] + adenosine [extracellular space]

293. MNXR95463_e
   adenosine [cytosol] + 2 Na(+) [cytosol] <=> adenosine [extracellular space] + 2 Na(+) [extracellular space]

294. MNXR105392_e
   adenosine [cytosol] + inosine [extracellular space] <=> inosine [cytosol] + adenosine [extracellular space]

295. MNXR100849_e
   inosine [cytosol] <=> inosine [extracellular space]

296. MNXR100850_e
   H(+) [cytosol] + inosine [cytosol] <=> H(+) [extracellular space] + inosine [extracellular space]

297. MNXR100851_e
   Na(+) [cytosol] + inosine [cytosol] <=> Na(+) [extracellular space] + inosine [extracellular space]

298. MNXR95680_e
   L-asparagine [cytosol] + Na(+) [extracellular space] + L-alanine [extracellular space] <=> Na(+) [cytosol] + L-alanine [cytosol] + L-asparagine [extracellular space]

299. MNXR96052_e
   L-asparagine [cytosol] + Na(+) [cytosol] + L-alanine [extracellular space] <=> L-alanine [cytosol] + L-asparagine [extracellular space] + Na(+) [extracellular space]

300. MNXR96053_e
   L-asparagine [cytosol] + 2 Na(+) [cytosol] + chloride [cytosol] <=> L-asparagine [extracellular space] + 2 Na(+) [extracellular space] + chloride [extracellular space]

301. MNXR96054_e
   L-asparagine [cytosol] + Na(+) [cytosol] + L-cysteine [extracellular space] <=> L-cysteine [cytosol] + L-asparagine [extracellular space] + Na(+) [extracellular space]

302. MNXR96055_e
   L-asparagine [cytosol] + Na(+) [cytosol] + L-glutamine [extracellular space] <=> L-glutamine [cytosol] + L-asparagine [extracellular space] + Na(+) [extracellular space]

303. MNXR96057_e
   L-asparagine [cytosol] + Na(+) [cytosol] <=> L-asparagine [extracellular space] + Na(+) [extracellular space]

304. MNXR96058_e
   L-asparagine [cytosol] + L-phenylalanine [extracellular space] <=> L-phenylalanine [cytosol] + L-asparagine [extracellular space]

305. MNXR96061_e
   L-asparagine [cytosol] + Na(+) [cytosol] + L-serine [extracellular space] <=> L-serine [cytosol] + L-asparagine [extracellular space] + Na(+) [extracellular space]

306. MNXR96062_e
   L-threonine [cytosol] + L-asparagine [extracellular space] + Na(+) [extracellular space] <=> L-asparagine [cytosol] + Na(+) [cytosol] + L-threonine [extracellular space]

307. MNXR95700_e
   L-threonine [cytosol] + Na(+) [extracellular space] + L-alanine [extracellular space] <=> Na(+) [cytosol] + L-alanine [cytosol] + L-threonine [extracellular space]

308. MNXR97015_e
   L-threonine [cytosol] + Na(+) [extracellular space] + L-cysteine [extracellular space] <=> Na(+) [cytosol] + L-cysteine [cytosol] + L-threonine [extracellular space]

309. MNXR100255_e
   L-threonine [cytosol] + Na(+) [extracellular space] + L-glutamine [extracellular space] <=> Na(+) [cytosol] + L-glutamine [cytosol] + L-threonine [extracellular space]

310. MNXR104349_e
   L-threonine [cytosol] + Na(+) [extracellular space] + L-serine [extracellular space] <=> Na(+) [cytosol] + L-serine [cytosol] + L-threonine [extracellular space]

311. MNXR104835_e
   L-threonine [cytosol] + Na(+) [cytosol] + L-alanine [extracellular space] <=> L-alanine [cytosol] + L-threonine [extracellular space] + Na(+) [extracellular space]

312. MNXR104836_e
   L-threonine [cytosol] + Na(+) [cytosol] + L-asparagine [extracellular space] <=> L-asparagine [cytosol] + L-threonine [extracellular space] + Na(+) [extracellular space]

313. MNXR104837_e
   L-threonine [cytosol] + 2 Na(+) [cytosol] + chloride [cytosol] <=> L-threonine [extracellular space] + 2 Na(+) [extracellular space] + chloride [extracellular space]

314. MNXR104838_e
   L-threonine [cytosol] + Na(+) [cytosol] + L-cysteine [extracellular space] <=> L-cysteine [cytosol] + L-threonine [extracellular space] + Na(+) [extracellular space]

315. MNXR104839_e
   L-threonine [cytosol] + Na(+) [cytosol] + L-glutamine [extracellular space] <=> L-glutamine [cytosol] + L-threonine [extracellular space] + Na(+) [extracellular space]

316. MNXR104840_e
   L-threonine [cytosol] + L-glutamine [extracellular space] <=> L-glutamine [cytosol] + L-threonine [extracellular space]

317. MNXR104841_e
   L-threonine [cytosol] + glycine [extracellular space] <=> glycine [cytosol] + L-threonine [extracellular space]

318. MNXR104842_e
   L-threonine [cytosol] + Na(+) [cytosol] <=> L-threonine [extracellular space] + Na(+) [extracellular space]

319. MNXR104844_e
   L-threonine [cytosol] + L-phenylalanine [extracellular space] <=> L-phenylalanine [cytosol] + L-threonine [extracellular space]

320. MNXR104847_e
   L-threonine [cytosol] + Na(+) [cytosol] + L-serine [extracellular space] <=> L-serine [cytosol] + L-threonine [extracellular space] + Na(+) [extracellular space]

321. MNXR104849_e
   H2O [cytosol] + ATP [cytosol] + L-threonine [extracellular space] <=> H(+) [cytosol] + L-threonine [cytosol] + ADP [cytosol] + phosphate [cytosol]

322. MNXR104850_e
   H(+) [cytosol] + L-threonine [cytosol] <=> H(+) [extracellular space] + L-threonine [extracellular space]

323. MNXR104851_e
   H(+) [cytosol] + L-threonine [extracellular space] <=> L-threonine [cytosol] + H(+) [extracellular space]

324. MNXR104852_e
   L-threonine [cytosol] <=> L-threonine [extracellular space]

325. MNXR105526_e
   L-threonine [cytosol] + L-alanine [extracellular space] <=> L-alanine [cytosol] + L-threonine [extracellular space]

326. MNXR105548_e
   L-threonine [cytosol] + L-serine [extracellular space] <=> L-serine [cytosol] + L-threonine [extracellular space]

327. MNXR105558_e
   L-threonine [cytosol] + L-methionine [extracellular space] <=> L-methionine [cytosol] + L-threonine [extracellular space]

328. MNXR105568_e
   L-threonine [cytosol] + L-tryptophan [extracellular space] <=> L-tryptophan [cytosol] + L-threonine [extracellular space]

329. MNXR105578_e
   L-threonine [cytosol] + L-tyrosine [extracellular space] <=> L-tyrosine [cytosol] + L-threonine [extracellular space]

330. MNXR105585_e
   L-threonine [cytosol] + L-cysteine [extracellular space] <=> L-cysteine [cytosol] + L-threonine [extracellular space]

331. MNXR105590_e
   L-leucine [cytosol] + L-threonine [extracellular space] <=> L-threonine [cytosol] + L-leucine [extracellular space]

332. MNXR94837_e
   L-leucine [cytosol] + 34dhphe [extracellular space] <=> 34dhphe [cytosol] + L-leucine [extracellular space]

333. MNXR97016_e
   L-leucine [cytosol] + L-cystine [extracellular space] <=> L-cystine [cytosol] + L-leucine [extracellular space]

334. MNXR100817_e
   L-leucine [cytosol] + L-isoleucine [extracellular space] <=> L-isoleucine [cytosol] + L-leucine [extracellular space]

335. MNXR101041_e
   L-leucine [cytosol] + 2 Na(+) [cytosol] + chloride [cytosol] <=> L-leucine [extracellular space] + 2 Na(+) [extracellular space] + chloride [extracellular space]

336. MNXR101052_e
   L-leucine [cytosol] + L-phenylalanine [extracellular space] <=> L-phenylalanine [cytosol] + L-leucine [extracellular space]

337. MNXR101054_e
   H2O [cytosol] + ATP [cytosol] + L-leucine [extracellular space] <=> H(+) [cytosol] + L-leucine [cytosol] + ADP [cytosol] + phosphate [cytosol]

338. MNXR101055_e
   H(+) [cytosol] + L-leucine [cytosol] <=> H(+) [extracellular space] + L-leucine [extracellular space]

339. MNXR101056_e
   L-leucine [cytosol] + Na(+) [cytosol] <=> L-leucine [extracellular space] + Na(+) [extracellular space]

340. MNXR101057_e
   L-leucine [cytosol] <=> L-leucine [extracellular space]

341. MNXR101058_e
   H(+) [cytosol] + L-leucine [extracellular space] <=> L-leucine [cytosol] + H(+) [extracellular space]

342. MNXR101059_e
   H(+) [cytosol] + L-leucine [cytosol] + L-arginine [extracellular space] <=> L-arginine [cytosol] + H(+) [extracellular space] + L-leucine [extracellular space]

343. MNXR101477_e
   L-leucine [cytosol] + L-methionine [extracellular space] <=> L-methionine [cytosol] + L-leucine [extracellular space]

344. MNXR102219_e
   L-leucine [cytosol] + L-ornithine [extracellular space] <=> L-ornithine [cytosol] + L-leucine [extracellular space]

345. MNXR105184_e
   L-leucine [cytosol] + L-valine [extracellular space] <=> L-valine [cytosol] + L-leucine [extracellular space]

346. MNXR105510_e
   L-leucine [cytosol] + glycine [extracellular space] <=> glycine [cytosol] + L-leucine [extracellular space]

347. MNXR105522_e
   L-leucine [cytosol] + L-alanine [extracellular space] <=> L-alanine [cytosol] + L-leucine [extracellular space]

348. MNXR105533_e
   L-leucine [cytosol] + L-glutamine [extracellular space] <=> L-glutamine [cytosol] + L-leucine [extracellular space]

349. MNXR105544_e
   L-leucine [cytosol] + L-serine [extracellular space] <=> L-serine [cytosol] + L-leucine [extracellular space]

350. MNXR105564_e
   L-leucine [cytosol] + L-tryptophan [extracellular space] <=> L-tryptophan [cytosol] + L-leucine [extracellular space]

351. MNXR105574_e
   L-leucine [cytosol] + L-tyrosine [extracellular space] <=> L-tyrosine [cytosol] + L-leucine [extracellular space]

352. MNXR105581_e
   L-leucine [cytosol] + L-cysteine [extracellular space] <=> L-cysteine [cytosol] + L-leucine [extracellular space]

353. MNXR105588_e
   L-proline [cytosol] + L-leucine [extracellular space] <=> L-leucine [cytosol] + L-proline [extracellular space]

354. MNXR96096_e
   L-proline [cytosol] + Na(+) [extracellular space] + L-aspartate [extracellular space] <=> Na(+) [cytosol] + L-aspartate [cytosol] + L-proline [extracellular space]

355. MNXR100286_e
   L-proline [cytosol] + Na(+) [extracellular space] + L-glutamate [extracellular space] <=> Na(+) [cytosol] + L-glutamate [cytosol] + L-proline [extracellular space]

356. MNXR103192_e
   L-proline [cytosol] + 2 Na(+) [cytosol] + chloride [cytosol] <=> L-proline [extracellular space] + 2 Na(+) [extracellular space] + chloride [extracellular space]

357. MNXR103197_e
   L-proline [cytosol] + Na(+) [cytosol] <=> L-proline [extracellular space] + Na(+) [extracellular space]

358. MNXR103210_e
   H2O [cytosol] + ATP [cytosol] + L-proline [extracellular space] <=> H(+) [cytosol] + L-proline [cytosol] + ADP [cytosol] + phosphate [cytosol]

359. MNXR103211_e
   H(+) [cytosol] + L-proline [cytosol] <=> H(+) [extracellular space] + L-proline [extracellular space]

360. MNXR103212_e
   L-proline [cytosol] + 2 Na(+) [cytosol] <=> L-proline [extracellular space] + 2 Na(+) [extracellular space]

361. MNXR103213_e
   L-proline [cytosol] <=> L-proline [extracellular space]

362. MNXR105403_e
   L-proline [cytosol] + L-glutamate [extracellular space] <=> L-glutamate [cytosol] + L-proline [extracellular space]

363. MNXR105511_e
   L-proline [cytosol] + glycine [extracellular space] <=> glycine [cytosol] + L-proline [extracellular space]

364. MNXR105523_e
   L-proline [cytosol] + L-alanine [extracellular space] <=> L-alanine [cytosol] + L-proline [extracellular space]

365. MNXR105534_e
   L-proline [cytosol] + L-glutamine [extracellular space] <=> L-glutamine [cytosol] + L-proline [extracellular space]

366. MNXR105545_e
   L-proline [cytosol] + L-serine [extracellular space] <=> L-serine [cytosol] + L-proline [extracellular space]

367. MNXR105555_e
   L-proline [cytosol] + L-methionine [extracellular space] <=> L-methionine [cytosol] + L-proline [extracellular space]

368. MNXR105565_e
   L-proline [cytosol] + L-tryptophan [extracellular space] <=> L-tryptophan [cytosol] + L-proline [extracellular space]

369. MNXR105571_e
   L-proline [cytosol] + L-phenylalanine [extracellular space] <=> L-phenylalanine [cytosol] + L-proline [extracellular space]

370. MNXR105575_e
   L-proline [cytosol] + L-tyrosine [extracellular space] <=> L-tyrosine [cytosol] + L-proline [extracellular space]

371. MNXR105582_e
   L-proline [cytosol] + L-cysteine [extracellular space] <=> L-cysteine [cytosol] + L-proline [extracellular space]

372. MNXR105592_e
   L-proline [cytosol] + L-asparagine [extracellular space] <=> L-asparagine [cytosol] + L-proline [extracellular space]

373. MNXR105593_e
   L-proline [cytosol] + L-valine [extracellular space] <=> L-valine [cytosol] + L-proline [extracellular space]

374. MNXR105594_e
   L-proline [cytosol] + L-threonine [extracellular space] <=> L-threonine [cytosol] + L-proline [extracellular space]

375. MNXR105595_e
   L-proline [cytosol] + L-homoserine [extracellular space] <=> L-homoserine [cytosol] + L-proline [extracellular space]

376. MNXR105596_e
   L-proline [cytosol] + L-isoleucine [extracellular space] <=> L-isoleucine [cytosol] + L-proline [extracellular space]

377. MNXR105623_e
   L-proline [cytosol] + Na(+) [extracellular space] + glycine [extracellular space] <=> Na(+) [cytosol] + glycine [cytosol] + L-proline [extracellular space]

378. MNXR105635_e
   L-proline [cytosol] + Na(+) [extracellular space] + L-alanine [extracellular space] <=> Na(+) [cytosol] + L-alanine [cytosol] + L-proline [extracellular space]

379. MNXR105645_e
   L-proline [cytosol] + Na(+) [extracellular space] + L-glutamine [extracellular space] <=> Na(+) [cytosol] + L-glutamine [cytosol] + L-proline [extracellular space]

380. MNXR105655_e
   L-proline [cytosol] + Na(+) [extracellular space] + L-serine [extracellular space] <=> Na(+) [cytosol] + L-serine [cytosol] + L-proline [extracellular space]

381. MNXR105668_e
   L-proline [cytosol] + Na(+) [extracellular space] + L-methionine [extracellular space] <=> Na(+) [cytosol] + L-methionine [cytosol] + L-proline [extracellular space]

382. MNXR105683_e
   L-proline [cytosol] + Na(+) [extracellular space] + L-tryptophan [extracellular space] <=> Na(+) [cytosol] + L-tryptophan [cytosol] + L-proline [extracellular space]

383. MNXR105698_e
   L-proline [cytosol] + Na(+) [extracellular space] + L-phenylalanine [extracellular space] <=> Na(+) [cytosol] + L-phenylalanine [cytosol] + L-proline [extracellular space]

384. MNXR105713_e
   L-proline [cytosol] + Na(+) [extracellular space] + L-tyrosine [extracellular space] <=> Na(+) [cytosol] + L-tyrosine [cytosol] + L-proline [extracellular space]

385. MNXR105725_e
   L-proline [cytosol] + Na(+) [extracellular space] + L-cysteine [extracellular space] <=> Na(+) [cytosol] + L-cysteine [cytosol] + L-proline [extracellular space]

386. MNXR105738_e
   L-proline [cytosol] + L-leucine [extracellular space] + Na(+) [extracellular space] <=> L-leucine [cytosol] + Na(+) [cytosol] + L-proline [extracellular space]

387. MNXR105744_e
   L-proline [cytosol] + Na(+) [cytosol] + glycine [extracellular space] <=> glycine [cytosol] + L-proline [extracellular space] + Na(+) [extracellular space]

388. MNXR105745_e
   L-proline [cytosol] + Na(+) [cytosol] + L-alanine [extracellular space] <=> L-alanine [cytosol] + L-proline [extracellular space] + Na(+) [extracellular space]

389. MNXR105746_e
   L-proline [cytosol] + Na(+) [cytosol] + L-glutamine [extracellular space] <=> L-glutamine [cytosol] + L-proline [extracellular space] + Na(+) [extracellular space]

390. MNXR105747_e
   L-proline [cytosol] + Na(+) [cytosol] + L-serine [extracellular space] <=> L-serine [cytosol] + L-proline [extracellular space] + Na(+) [extracellular space]

391. MNXR105748_e
   L-proline [cytosol] + Na(+) [cytosol] + L-methionine [extracellular space] <=> L-methionine [cytosol] + L-proline [extracellular space] + Na(+) [extracellular space]

392. MNXR105749_e
   L-proline [cytosol] + Na(+) [cytosol] + L-tryptophan [extracellular space] <=> L-tryptophan [cytosol] + L-proline [extracellular space] + Na(+) [extracellular space]

393. MNXR105750_e
   L-proline [cytosol] + Na(+) [cytosol] + L-phenylalanine [extracellular space] <=> L-phenylalanine [cytosol] + L-proline [extracellular space] + Na(+) [extracellular space]

394. MNXR105751_e
   L-proline [cytosol] + Na(+) [cytosol] + L-tyrosine [extracellular space] <=> L-tyrosine [cytosol] + L-proline [extracellular space] + Na(+) [extracellular space]

395. MNXR105752_e
   L-proline [cytosol] + Na(+) [cytosol] + L-cysteine [extracellular space] <=> L-cysteine [cytosol] + L-proline [extracellular space] + Na(+) [extracellular space]

396. MNXR105753_e
   L-proline [cytosol] + Na(+) [cytosol] + L-leucine [extracellular space] <=> L-leucine [cytosol] + L-proline [extracellular space] + Na(+) [extracellular space]

397. MNXR105754_e
   L-proline [cytosol] + Na(+) [cytosol] + L-asparagine [extracellular space] <=> L-asparagine [cytosol] + L-proline [extracellular space] + Na(+) [extracellular space]

398. MNXR105755_e
   L-proline [cytosol] + Na(+) [cytosol] + L-valine [extracellular space] <=> L-valine [cytosol] + L-proline [extracellular space] + Na(+) [extracellular space]

399. MNXR105756_e
   L-proline [cytosol] + Na(+) [cytosol] + L-threonine [extracellular space] <=> L-threonine [cytosol] + L-proline [extracellular space] + Na(+) [extracellular space]

400. MNXR105757_e
   L-proline [cytosol] + Na(+) [cytosol] + L-homoserine [extracellular space] <=> L-homoserine [cytosol] + L-proline [extracellular space] + Na(+) [extracellular space]

401. MNXR105758_e
   L-proline [cytosol] + Na(+) [cytosol] + L-isoleucine [extracellular space] <=> L-isoleucine [cytosol] + L-proline [extracellular space] + Na(+) [extracellular space]

402. MNXR105765_e
   L-proline [cytosol] + L-asparagine [extracellular space] + Na(+) [extracellular space] <=> L-asparagine [cytosol] + Na(+) [cytosol] + L-proline [extracellular space]

403. MNXR105779_e
   L-proline [cytosol] + L-valine [extracellular space] + Na(+) [extracellular space] <=> L-valine [cytosol] + Na(+) [cytosol] + L-proline [extracellular space]

404. MNXR105790_e
   L-proline [cytosol] + L-threonine [extracellular space] + Na(+) [extracellular space] <=> L-threonine [cytosol] + Na(+) [cytosol] + L-proline [extracellular space]

405. MNXR105804_e
   L-proline [cytosol] + Na(+) [extracellular space] + L-homoserine [extracellular space] <=> Na(+) [cytosol] + L-homoserine [cytosol] + L-proline [extracellular space]

406. MNXR105819_e
   L-proline [cytosol] + L-isoleucine [extracellular space] + Na(+) [extracellular space] <=> L-isoleucine [cytosol] + Na(+) [cytosol] + L-proline [extracellular space]

407. MNXR105873_e
   L-proline [cytosol] + Na(+) [cytosol] + L-lysine [extracellular space] <=> L-lysine [cytosol] + L-proline [extracellular space] + Na(+) [extracellular space]

408. MNXR105874_e
   L-proline [cytosol] + Na(+) [cytosol] + L-arginine [extracellular space] <=> L-arginine [cytosol] + L-proline [extracellular space] + Na(+) [extracellular space]

409. MNXR105875_e
   L-proline [cytosol] + Na(+) [cytosol] + L-ornithine [extracellular space] <=> L-ornithine [cytosol] + L-proline [extracellular space] + Na(+) [extracellular space]

410. MNXR105876_e
   L-proline [cytosol] + Na(+) [cytosol] + L-histidine [extracellular space] <=> L-histidine [cytosol] + L-proline [extracellular space] + Na(+) [extracellular space]

411. MNXR105877_e
   L-proline [cytosol] + Na(+) [cytosol] + L-citrulline [extracellular space] <=> L-citrulline [cytosol] + L-proline [extracellular space] + Na(+) [extracellular space]

412. MNXR105913_e
   L-proline [cytosol] + L-lysine [extracellular space] <=> L-lysine [cytosol] + L-proline [extracellular space]

413. MNXR105929_e
   L-proline [cytosol] + L-arginine [extracellular space] <=> L-arginine [cytosol] + L-proline [extracellular space]

414. MNXR105943_e
   L-proline [cytosol] + L-ornithine [extracellular space] <=> L-ornithine [cytosol] + L-proline [extracellular space]

415. MNXR105959_e
   L-proline [cytosol] + L-histidine [extracellular space] <=> L-histidine [cytosol] + L-proline [extracellular space]

416. MNXR105975_e
   L-proline [cytosol] + L-citrulline [extracellular space] <=> L-citrulline [cytosol] + L-proline [extracellular space]

417. MNXR124960_e
   L-proline [cytosol] + Na(+) [cytosol] + chloride [cytosol] <=> L-proline [extracellular space] + Na(+) [extracellular space] + chloride [extracellular space]

418. MNXR126425_e
   L-proline [extracellular space] + H2O [extracellular space] + ATP [extracellular space] <=> L-proline [cytosol] + H(+) [extracellular space] + ADP [extracellular space] + phosphate [extracellular space]

419. MNXR124530_e
   L-proline [cytosol] + FAD [extracellular space] <=> 1-pyrroline-5-carboxylate [cytosol] + FADH2 [extracellular space]

420. MNXR95681_e
   2 Na(+) [cytosol] + L-alanine [cytosol] + chloride [cytosol] <=> 2 Na(+) [extracellular space] + L-alanine [extracellular space] + chloride [extracellular space]

421. MNXR95683_e
   Na(+) [cytosol] + L-alanine [cytosol] + L-cysteine [extracellular space] <=> L-cysteine [cytosol] + Na(+) [extracellular space] + L-alanine [extracellular space]

422. MNXR95688_e
   Na(+) [cytosol] + L-alanine [cytosol] + L-glutamine [extracellular space] <=> L-glutamine [cytosol] + Na(+) [extracellular space] + L-alanine [extracellular space]

423. MNXR95692_e
   Na(+) [cytosol] + L-alanine [cytosol] <=> Na(+) [extracellular space] + L-alanine [extracellular space]

424. MNXR95694_e
   Na(+) [cytosol] + L-alanine [cytosol] + L-serine [extracellular space] <=> L-serine [cytosol] + Na(+) [extracellular space] + L-alanine [extracellular space]

425. MNXR95705_e
   H(+) [cytosol] + 2 Na(+) [extracellular space] + L-alanine [extracellular space] <=> 2 Na(+) [cytosol] + L-alanine [cytosol] + H(+) [extracellular space]

426. MNXR95939_e
   2 Na(+) [cytosol] + chloride [cytosol] + L-arginine [cytosol] <=> 2 Na(+) [extracellular space] + chloride [extracellular space] + L-arginine [extracellular space]

427. MNXR95955_e
   Na(+) [cytosol] + L-arginine [cytosol] <=> Na(+) [extracellular space] + L-arginine [extracellular space]

428. MNXR96068_e
   H(+) [cytosol] + L-asparagine [extracellular space] + 2 Na(+) [extracellular space] <=> L-asparagine [cytosol] + 2 Na(+) [cytosol] + H(+) [extracellular space]

429. MNXR96065_e
   H2O [cytosol] + ATP [cytosol] + L-asparagine [extracellular space] <=> H(+) [cytosol] + L-asparagine [cytosol] + ADP [cytosol] + phosphate [cytosol]

430. MNXR96066_e
   H(+) [cytosol] + L-asparagine [cytosol] <=> H(+) [extracellular space] + L-asparagine [extracellular space]

431. MNXR96067_e
   H(+) [cytosol] + L-asparagine [extracellular space] <=> L-asparagine [cytosol] + H(+) [extracellular space]

432. MNXR96069_e
   L-asparagine [cytosol] <=> L-asparagine [extracellular space]

433. MNXR96070_e
   2 H(+) [cytosol] + L-asparagine [cytosol] <=> 2 H(+) [extracellular space] + L-asparagine [extracellular space]

434. MNXR96989_e
   L-asparagine [cytosol] + Na(+) [extracellular space] + L-cysteine [extracellular space] <=> Na(+) [cytosol] + L-cysteine [cytosol] + L-asparagine [extracellular space]

435. MNXR100247_e
   L-asparagine [cytosol] + Na(+) [extracellular space] + L-glutamine [extracellular space] <=> Na(+) [cytosol] + L-glutamine [cytosol] + L-asparagine [extracellular space]

436. MNXR104331_e
   L-asparagine [cytosol] + Na(+) [extracellular space] + L-serine [extracellular space] <=> Na(+) [cytosol] + L-serine [cytosol] + L-asparagine [extracellular space]

437. MNXR105512_e
   L-asparagine [cytosol] + glycine [extracellular space] <=> glycine [cytosol] + L-asparagine [extracellular space]

438. MNXR105524_e
   L-asparagine [cytosol] + L-alanine [extracellular space] <=> L-alanine [cytosol] + L-asparagine [extracellular space]

439. MNXR105535_e
   L-asparagine [cytosol] + L-glutamine [extracellular space] <=> L-glutamine [cytosol] + L-asparagine [extracellular space]

440. MNXR105546_e
   L-asparagine [cytosol] + L-serine [extracellular space] <=> L-serine [cytosol] + L-asparagine [extracellular space]

441. MNXR105556_e
   L-asparagine [cytosol] + L-methionine [extracellular space] <=> L-methionine [cytosol] + L-asparagine [extracellular space]

442. MNXR105566_e
   L-asparagine [cytosol] + L-tryptophan [extracellular space] <=> L-tryptophan [cytosol] + L-asparagine [extracellular space]

443. MNXR105576_e
   L-asparagine [cytosol] + L-tyrosine [extracellular space] <=> L-tyrosine [cytosol] + L-asparagine [extracellular space]

444. MNXR105583_e
   L-asparagine [cytosol] + L-cysteine [extracellular space] <=> L-cysteine [cytosol] + L-asparagine [extracellular space]

445. MNXR105589_e
   L-leucine [cytosol] + L-asparagine [extracellular space] <=> L-asparagine [cytosol] + L-leucine [extracellular space]

446. MNXR105591_e
   L-leucine [cytosol] + L-homoserine [extracellular space] <=> L-homoserine [cytosol] + L-leucine [extracellular space]

447. MNXR105622_e
   L-leucine [cytosol] + Na(+) [extracellular space] + glycine [extracellular space] <=> Na(+) [cytosol] + glycine [cytosol] + L-leucine [extracellular space]

448. MNXR105634_e
   L-leucine [cytosol] + Na(+) [extracellular space] + L-alanine [extracellular space] <=> Na(+) [cytosol] + L-alanine [cytosol] + L-leucine [extracellular space]

449. MNXR105644_e
   L-leucine [cytosol] + Na(+) [extracellular space] + L-glutamine [extracellular space] <=> Na(+) [cytosol] + L-glutamine [cytosol] + L-leucine [extracellular space]

450. MNXR105654_e
   L-leucine [cytosol] + Na(+) [extracellular space] + L-serine [extracellular space] <=> Na(+) [cytosol] + L-serine [cytosol] + L-leucine [extracellular space]

451. MNXR105667_e
   L-leucine [cytosol] + Na(+) [extracellular space] + L-methionine [extracellular space] <=> Na(+) [cytosol] + L-methionine [cytosol] + L-leucine [extracellular space]

452. MNXR105682_e
   L-leucine [cytosol] + Na(+) [extracellular space] + L-tryptophan [extracellular space] <=> Na(+) [cytosol] + L-tryptophan [cytosol] + L-leucine [extracellular space]

453. MNXR105697_e
   L-leucine [cytosol] + Na(+) [extracellular space] + L-phenylalanine [extracellular space] <=> Na(+) [cytosol] + L-phenylalanine [cytosol] + L-leucine [extracellular space]

454. MNXR105712_e
   L-leucine [cytosol] + Na(+) [extracellular space] + L-tyrosine [extracellular space] <=> Na(+) [cytosol] + L-tyrosine [cytosol] + L-leucine [extracellular space]

455. MNXR105724_e
   L-leucine [cytosol] + Na(+) [extracellular space] + L-cysteine [extracellular space] <=> Na(+) [cytosol] + L-cysteine [cytosol] + L-leucine [extracellular space]

456. MNXR105729_e
   L-leucine [cytosol] + Na(+) [cytosol] + glycine [extracellular space] <=> glycine [cytosol] + L-leucine [extracellular space] + Na(+) [extracellular space]

457. MNXR105730_e
   L-leucine [cytosol] + Na(+) [cytosol] + L-alanine [extracellular space] <=> L-alanine [cytosol] + L-leucine [extracellular space] + Na(+) [extracellular space]

458. MNXR105731_e
   L-leucine [cytosol] + Na(+) [cytosol] + L-glutamine [extracellular space] <=> L-glutamine [cytosol] + L-leucine [extracellular space] + Na(+) [extracellular space]

459. MNXR105732_e
   L-leucine [cytosol] + Na(+) [cytosol] + L-serine [extracellular space] <=> L-serine [cytosol] + L-leucine [extracellular space] + Na(+) [extracellular space]

460. MNXR105733_e
   L-leucine [cytosol] + Na(+) [cytosol] + L-methionine [extracellular space] <=> L-methionine [cytosol] + L-leucine [extracellular space] + Na(+) [extracellular space]

461. MNXR105734_e
   L-leucine [cytosol] + Na(+) [cytosol] + L-tryptophan [extracellular space] <=> L-tryptophan [cytosol] + L-leucine [extracellular space] + Na(+) [extracellular space]

462. MNXR105735_e
   L-leucine [cytosol] + Na(+) [cytosol] + L-phenylalanine [extracellular space] <=> L-phenylalanine [cytosol] + L-leucine [extracellular space] + Na(+) [extracellular space]

463. MNXR105736_e
   L-leucine [cytosol] + Na(+) [cytosol] + L-tyrosine [extracellular space] <=> L-tyrosine [cytosol] + L-leucine [extracellular space] + Na(+) [extracellular space]

464. MNXR105737_e
   L-leucine [cytosol] + Na(+) [cytosol] + L-cysteine [extracellular space] <=> L-cysteine [cytosol] + L-leucine [extracellular space] + Na(+) [extracellular space]

465. MNXR105739_e
   L-leucine [cytosol] + Na(+) [cytosol] + L-asparagine [extracellular space] <=> L-asparagine [cytosol] + L-leucine [extracellular space] + Na(+) [extracellular space]

466. MNXR105740_e
   L-leucine [cytosol] + Na(+) [cytosol] + L-valine [extracellular space] <=> L-valine [cytosol] + L-leucine [extracellular space] + Na(+) [extracellular space]

467. MNXR105741_e
   L-leucine [cytosol] + Na(+) [cytosol] + L-threonine [extracellular space] <=> L-threonine [cytosol] + L-leucine [extracellular space] + Na(+) [extracellular space]

468. MNXR105742_e
   L-leucine [cytosol] + Na(+) [cytosol] + L-homoserine [extracellular space] <=> L-homoserine [cytosol] + L-leucine [extracellular space] + Na(+) [extracellular space]

469. MNXR105743_e
   L-leucine [cytosol] + Na(+) [cytosol] + L-isoleucine [extracellular space] <=> L-isoleucine [cytosol] + L-leucine [extracellular space] + Na(+) [extracellular space]

470. MNXR105764_e
   L-leucine [cytosol] + L-asparagine [extracellular space] + Na(+) [extracellular space] <=> L-asparagine [cytosol] + Na(+) [cytosol] + L-leucine [extracellular space]

471. MNXR105778_e
   L-leucine [cytosol] + L-valine [extracellular space] + Na(+) [extracellular space] <=> L-valine [cytosol] + Na(+) [cytosol] + L-leucine [extracellular space]

472. MNXR105789_e
   L-leucine [cytosol] + L-threonine [extracellular space] + Na(+) [extracellular space] <=> L-threonine [cytosol] + Na(+) [cytosol] + L-leucine [extracellular space]

473. MNXR105803_e
   L-leucine [cytosol] + Na(+) [extracellular space] + L-homoserine [extracellular space] <=> Na(+) [cytosol] + L-homoserine [cytosol] + L-leucine [extracellular space]

474. MNXR105818_e
   L-leucine [cytosol] + L-isoleucine [extracellular space] + Na(+) [extracellular space] <=> L-isoleucine [cytosol] + Na(+) [cytosol] + L-leucine [extracellular space]

475. MNXR105868_e
   L-leucine [cytosol] + Na(+) [cytosol] + L-lysine [extracellular space] <=> L-lysine [cytosol] + L-leucine [extracellular space] + Na(+) [extracellular space]

476. MNXR105869_e
   L-leucine [cytosol] + Na(+) [cytosol] + L-arginine [extracellular space] <=> L-arginine [cytosol] + L-leucine [extracellular space] + Na(+) [extracellular space]

477. MNXR105870_e
   L-leucine [cytosol] + Na(+) [cytosol] + L-ornithine [extracellular space] <=> L-ornithine [cytosol] + L-leucine [extracellular space] + Na(+) [extracellular space]

478. MNXR105871_e
   L-histidine [cytosol] + L-leucine [extracellular space] + Na(+) [extracellular space] <=> L-leucine [cytosol] + Na(+) [cytosol] + L-histidine [extracellular space]

479. MNXR100644_e
   H2O [cytosol] + ATP [cytosol] + L-histidine [extracellular space] <=> H(+) [cytosol] + L-histidine [cytosol] + ADP [cytosol] + phosphate [cytosol]

480. MNXR100645_e
   H(+) [cytosol] + L-histidine [cytosol] <=> H(+) [extracellular space] + L-histidine [extracellular space]

481. MNXR100646_e
   L-histidine [cytosol] + Na(+) [cytosol] <=> L-histidine [extracellular space] + Na(+) [extracellular space]

482. MNXR100647_e
   H(+) [cytosol] + L-histidine [extracellular space] <=> L-histidine [cytosol] + H(+) [extracellular space]

483. MNXR100648_e
   H(+) [cytosol] + L-histidine [extracellular space] + 2 Na(+) [extracellular space] <=> L-histidine [cytosol] + 2 Na(+) [cytosol] + H(+) [extracellular space]

484. MNXR100649_e
   L-histidine [cytosol] <=> L-histidine [extracellular space]

485. MNXR100650_e
   L-histidine [cytosol] + Na(+) [cytosol] + L-arginine [extracellular space] <=> L-arginine [cytosol] + L-histidine [extracellular space] + Na(+) [extracellular space]

486. MNXR100651_e
   H(+) [cytosol] + L-histidine [cytosol] + L-arginine [extracellular space] <=> L-arginine [cytosol] + H(+) [extracellular space] + L-histidine [extracellular space]

487. MNXR105608_e
   L-histidine [cytosol] + L-lysine [extracellular space] <=> L-lysine [cytosol] + L-histidine [extracellular space]

488. MNXR105610_e
   L-histidine [cytosol] + L-arginine [extracellular space] <=> L-arginine [cytosol] + L-histidine [extracellular space]

489. MNXR105612_e
   L-histidine [cytosol] + L-ornithine [extracellular space] <=> L-ornithine [cytosol] + L-histidine [extracellular space]

490. MNXR105613_e
   L-histidine [cytosol] + L-citrulline [extracellular space] <=> L-citrulline [cytosol] + L-histidine [extracellular space]

491. MNXR105827_e
   L-histidine [cytosol] + Na(+) [extracellular space] + glycine [extracellular space] <=> Na(+) [cytosol] + glycine [cytosol] + L-histidine [extracellular space]

Subsystem: Transport